One subsystem of Andres (Talon-Jost/SynCom), a genome-scale metabolic model of an organism or community that the file does not name: 5 reactions and 3 genes.

1. GTP 7,8-8,9-dihydrolase (diphosphate-forming), EC 3.5.4.25
   3 H2O + GTP -> PPi + 3 H+ + Formate + 2,5-Diamino-6-(5'-phosphoribosylamino)-4-pyrimidineone  (cytosol)
   Genes: gnl_DSMZ_unitig_0_quiver_consensus_6264981_6264388 or gnl_DSMZ_unitig_0_quiver_consensus_6269498_6268386

2. 2,5-Diamino-6-hydroxy-4-(5-phosphoribosylamino)-pyrimidine 2-aminohydrolase, EC 3.5.4.26
   H2O + H+ + 2,5-Diamino-6-(5'-phosphoribosylamino)-4-pyrimidineone -> NH3 + 5-Amino-6--5-phosphoribosylaminouracil  (cytosol)
   Genes: gnl_DSMZ_unitig_0_quiver_consensus_6271355_6270276

3. 5-amino-6-(5-phosphoribitylamino)uracil:NADP+ 1'-oxidoreductase, EC 1.1.1.193
   NADP + 5-Amino-6--5-phosphoribitylaminouracil <-> H+ + NADPH + 5-Amino-6--5-phosphoribosylaminouracil  (cytosol)
   Genes: gnl_DSMZ_unitig_0_quiver_consensus_6271355_6270276

4. 2,5-diamino-6-ribitylamino-4(3H)-pyrimidinone 5'-phosphate deaminase, EC 3.5.4.26
   H2O + H+ + 2,5-diamino-6-ribitylamino-4(3H)-pyrimidinone 5'-phosphate -> NH3 + 5-Amino-6--5-phosphoribitylaminouracil  (cytosol)
   Genes: gnl_DSMZ_unitig_0_quiver_consensus_6271355_6270276

5. pyrimidine phosphatase, EC 3.1.3.104
   H2O + 5-Amino-6--5-phosphoribitylaminouracil -> Phosphate + 4--1-D-Ribitylamino-5-aminouracil  (cytosol)

Genes: gnl_DSMZ_unitig_0_quiver_consensus_6264981_6264388, gnl_DSMZ_unitig_0_quiver_consensus_6269498_6268386, gnl_DSMZ_unitig_0_quiver_consensus_6271355_6270276

Subsystem: toxoflavin biosynthesis